Riboflavin metabolism in Roseobacter denitrificans (strain ATCC 33942 / OCh 114)
Subsystem of Path2Models BMID000000141474, a genome-scale metabolic model of Roseobacter denitrificans (strain ATCC 33942 / OCh 114). It holds 14 reactions and 18 genes.
The model assigns no subsystems; reactions are grouped by the KEGG pathway of their KEGG reaction, so a group may be only a fragment of its pathway. Arrows are two-way because the pipeline did not curate directions.

1. ATP:FMN adenylyltransferase (MNXR55426_i), EC 2.7.7.2
   H(+) + ATP + flavin mononucleotide <=> diphosphate(3-) + FAD  (intracellular)
   Genes: RD1_3523 or MetaCyc_GJIZ_3320_MONOMER
   KEGG R00161

2. GTP 7,8-8,9-dihydrolase (diphosphate-forming) (MNXR2835_i), EC 3.5.4.25
   3 H2O + GTP <=> 2 H(+) + diphosphate(3-) + formate + 2,5-diamino-4-hydroxy-6-(5-phosphonatoribosylamino)pyrimidine(3-)  (intracellular)
   Genes: RD1_0043 or RD1_1801 or MetaCyc_GJIZ_1832_MONOMER or MetaCyc_GJIZ_40_MONOMER or MetaCyc_GJIZ_1698_MONOMER
   KEGG R00425

3. 2,5-Diamino-6-hydroxy-4-(5-phosphoribosylamino)-pyrimidine 2-aminohydrolase (MNXR1583_i), EC 3.5.4.26
   H(+) + H2O + 2,5-diamino-4-hydroxy-6-(5-phosphonatoribosylamino)pyrimidine(3-) <=> NH4(+) + 5-amino-6-(5-phospho-D-ribosylamino)uracil  (intracellular)
   Genes: RD1_1799 or MetaCyc_GJIZ_1696_MONOMER
   KEGG R03459

4. 5-amino-6-(5-phosphoribitylamino)uracil:NADP+ 1'-oxidoreductase (MNXR745_i), EC 1.1.1.193
   H(+) + 5-amino-6-(5-phospho-D-ribosylamino)uracil + NADPH <=> 5-amino-6-(5-phospho-D-ribitylamino)uracil + NADP(+)  (intracellular)
   Genes: RD1_1799 or MetaCyc_GJIZ_1696_MONOMER
   KEGG R03458

5. R07280 (MNXR4352_i), EC 3.1.3.-
   5-amino-6-(D-ribitylamino)uracil + phosphate <=> 5-amino-6-(5-phospho-D-ribitylamino)uracil + H2O  (intracellular)
   KEGG R07280

6. FMNH2:NADP+ oxidoreductase (MNXR55424_i), EC 1.5.1.-, 1.5.1.29, 1.5.1.38, 1.5.1.39
   2 H(+) + flavin mononucleotide + NADPH <=> FMNH2 + NADP(+)  (intracellular)
   KEGG R05706

7. R09083 (MNXR18583_i), EC 1.14.99.40
   5,6-dimethylbenzimidazole + H2O + D-erythrose 4-phosphate(2-) <=> FMNH2 + dioxygen  (intracellular)
   Genes: RD1_3815
   KEGG R09083

8. FMNH2:NAD+ oxidoreductase (MNXR55427_i), EC 1.5.1.-, 1.5.1.29, 1.5.1.39, 1.5.1.41, 1.5.1.42
   2 H(+) + NADH(2-) + flavin mononucleotide <=> FMNH2 + NAD(+)  (intracellular)
   Genes: MetaCyc_GJIZ_2184_MONOMER or MetaCyc_GJIZ_2201_MONOMER
   KEGG R05705

9. D-ribulose 5-phosphate formate-lyase (L-3,4-dihydroxybutan-2-one 4-phosphate-forming) (MNXR55201_i), EC 4.1.99.12
   H(+) + 1-deoxy-L-glycero-tetrulose 4-phosphate + formate <=> D-ribulose 5-phosphate(2-)  (intracellular)
   Genes: RD1_0043 or RD1_1801 or MetaCyc_GJIZ_1698_MONOMER
   KEGG R07281

10. ATP:riboflavin 5'-phosphotransferase (MNXR55877_i), EC 2.7.1.26
   H(+) + flavin mononucleotide + ADP <=> riboflavin + ATP  (intracellular)
   Genes: RD1_3523 or MetaCyc_GJIZ_3320_MONOMER
   KEGG R00549

11. 6,7-Dimethyl-8-(1-D-ribityl)lumazine:6,7-dimethyl-8-(1-D-ribityl)lumazine 2,3-butanediyltransferase (MNXR4584_i), EC 2.5.1.9
   H(+) + riboflavin + 5-amino-6-(D-ribitylamino)uracil <=> H(+) + 2 6,7-dimethyl-8-(1-D-ribityl)lumazine  (intracellular)
   Genes: RD1_1800 or MetaCyc_GJIZ_526_MONOMER or MetaCyc_GJIZ_1697_MONOMER or MetaCyc_GJIZ_1699_MONOMER
   KEGG R00066

12. 5-amino-6-(D-ribitylamino)uracil butanedionetransferase (MNXR55878_i), EC 2.5.1.78, 2.5.1.9
   H(+) + 6,7-dimethyl-8-(1-D-ribityl)lumazine + 2 H2O + phosphate <=> H(+) + 1-deoxy-L-glycero-tetrulose 4-phosphate + 5-amino-6-(D-ribitylamino)uracil  (intracellular)
   Genes: RD1_0560 or RD1_1803 or MetaCyc_GJIZ_1699_MONOMER
   KEGG R04457

13. CTP:riboflavin 5'-phosphotransferase (MNXR57281_i), EC 2.7.1.161
   H(+) + CDP + flavin mononucleotide <=> riboflavin + CTP(3-)  (intracellular)
   Genes: RD1_3523
   KEGG R08574

14. GTP 8,9-hydrolase (phosphate-forming) (MNXR57056_i), EC 3.5.4.29
   3 H2O + GTP <=> 2 H(+) + 2-amino-5-formylamino-6-(1-D-ribosylamino)pyrimidin-4(3H)-one 5'-phosphate + 2 phosphate  (intracellular)
   Genes: MetaCyc_GJIZ_1832_MONOMER
   KEGG R07306